AGORA2 Escherichia coli BCE011 MS 01: Reactions with no subsystem
Organism: Escherichia coli BCE011 MS 01
34 reactions and 16 genes.

1. ATP synthase (four protons for one ATP), periplasmatic (ATPS4pp)
   ADP [cytosol] + 4 H+ [periplasm] + phosphate [cytosol] → ATP [cytosol] + H2O [cytosol] + 3 H+ [cytosol]

2. cytochrome oxidase bd (ubiquinol-8: 2 protons), periplasmatic (CYTBDpp)
   2 H+ [cytosol] + 0.5 O2 [cytosol] + Ubiquinol-8 [cytosol] → H2O [cytosol] + 2 H+ [periplasm] + Ubiquinone-8 [cytosol]

3. formate dehydrogenase (quinone-8: 2 protons), periplasmatic (FDH2pp)
   Formate [cytosol] + 3 H+ [cytosol] + Ubiquinone-8 [cytosol] → CO2 [cytosol] + 2 H+ [periplasm] + Ubiquinol-8 [cytosol]

4. Fe2 NAD oxidoreductase (FE2DH)
   2 Fe2+ + H+ + NAD+ ⇌ 2 Fe3+ + NADH  (cytosol)
   Genes: ECBCE011MS01_RS04205

5. bio1
   0.0030965 10-Formyltetrahydrofolate + 0.0030965 2-Demethylmenaquinone 8 + 0.0030965 5-Methyltetrahydrofolate + 0.0030965 acyl carrier protein + 0.025011 Peptidoglycan polymer (n subunits) + 0.0030965 Adenosylcobalamin + 0.42793 L-alanine + 0.0030965 S-Adenosyl-L-methionine + 0.2467 L-arginine + 0.20083 L-asparagine + 0.20083 L-aspartate + 40.1102 ATP + 0.0030965 calcium(2+) + 0.0030965 Chloride + 0.010648 cardiolipin (tetraoctadecanoyl, n-C18:0) + 0.010648 cardiolipin (14-methyl-hexadecanoyl, anteiso-C17) + 0.010648 cardiolipin (15-methyl-hexadecanoyl, iso-C17) + 0.0030965 CoA + 0.0030965 Co2+ + 0.025011 core oligosaccharide lipid A + 0.084104 CTP + 0.0030965 Cu2+ + 0.076147 L-cysteine + 0.015828 dATP + 0.016213 dCTP + 0.016213 dGTP + DNA replication + 0.02504 dTDP-L-rhamnose + 0.015828 dTTP + 0.0030965 FAD + 0.0030965 Fe2+ + 0.0030965 Fe3+ + 0.21909 L-glutamine + 0.21909 L-glutamate + 0.50987 Glycine + 0.0030965 Reduced glutathione + 0.13541 GTP + 35.5403 H2O + 0.079264 L-histidine + 0.2418 L-isoleucine + 0.0030965 potassium + 0.02504 KDO(2)-lipid IV(A) with laurate + 0.37539 L-leucine + 0.28544 L-lysine + 0.1278 L-methionine + 0.0030965 magnesium + 0.0030965 Mn2+ + 0.0030965 Menaquinone 8 + 0.0030965 NAD+ + 0.0030965 NADP+ + 0.010648 phosphatidylethanolamine (dioctadecanoyl, n-C18:0) + 0.010648 Phosphatidylethanolamine (14-methyl-hexadecanoyl, anteiso-C17) + 0.010648 Phosphatidylethanolamine (15-methyl-hexadecanoyl, iso-C17) + 0.010648 Phosphatidylglycerol (dioctadecanoyl, n-C18:0) + 0.010648 Phosphatidylglycerol (14-methyl-hexadecanoyl, anteiso-C17) + 0.010648 Phosphatidylglycerol (15-methyl-hexadecanoyl, iso-C17) + 0.15452 L-phenylalanine + 0.0030965 Protoheme + 0.18435 L-proline + Protein biosynthesis + 0.0030965 Putrescine + 0.0030965 Pyridoxal 5-phosphate + 0.0030965 Ubiquinone-8 + 0.0030965 Riboflavin + RNA transcription + 0.17946 L-serine + 0.0030965 Siroheme + 0.0030965 sulfate + 0.0030965 Spermidine + 0.0030965 5,6,7,8-Tetrahydrofolate + 0.0030965 Thiamine diphosphate + 0.21107 L-threonine + 0.047202 L-tryptophan + 0.12068 L-tyrosine + 0.025011 Undecaprenyl diphosphate + 0.090832 UTP + 0.35223 L-valine + 0.0030965 Zinc → 0.025011 Peptidoglycan polymer (n-1 subunits) + 40 ADP + 0.0030965 apoprotein + Produced biomass + 0.0030965 Cobinamide + 0.0030965 5,6-Dimethylbenzimidazole + 40 H+ + 39.9969 phosphate + 0.4846 Diphosphate  (cytosol)

6. flavin reductase (NAD) (FLVRx), EC 1.5.1.36, 1.5.1.41
   H+ + NADH + Riboflavin → NAD+ + Reduced riboflavin  (cytosol)
   Genes: ECBCE011MS01_RS02830

7. frdo (FRDO), EC 1.18.1.2
   Reduced ferredoxin + NADP+ → Oxidized ferredoxin + H+ + NADPH  (cytosol)
   Genes: ECBCE011MS01_RS20635 or WP_001287026.1 or WP_000796332.1

8. hydrogen:ferredoxin oxidoreductase (HYD4), EC 1.12.7.2
   Reduced ferredoxin → Oxidized ferredoxin + Hydrogen  (cytosol)

9. hydrogenase (ubiquinone-8: 2 protons), periplasmatic (HYD1pp)
   Hydrogen [cytosol] + 2 H+ [cytosol] + Ubiquinone-8 [cytosol] → 2 H+ [periplasm] + Ubiquinol-8 [cytosol]

10. Hydrogenase (menaquinone8: 2 protons), periplasmatic (HYD2pp)
   Hydrogen [cytosol] + 2 H+ [cytosol] + Menaquinone 8 [cytosol] → 2 H+ [periplasm] + Menaquinol 8 [cytosol]

11. Cytochrome oxidase, proton pump (Menaquinol), periplasmatic (CYOmqpp)
   4 H+ [cytosol] + Menaquinol 8 [cytosol] + 0.5 O2 [cytosol] → H2O [cytosol] + 4 H+ [periplasm] + Menaquinone 8 [cytosol]

12. NADH dehydrogenase (menaquinone-8 & 0 protons) (NADH10), EC 1.6.5.3
   H+ + Menaquinone 8 + NADH → Menaquinol 8 + NAD+  (cytosol)
   Genes: WP_000211045.1 or ECBCE011MS01_RS05780

13. cytochrome oxidase bd (menaquinol-8: 2 protons), periplasmatic (CYTBD2pp)
   2 H+ [cytosol] + Menaquinol 8 [cytosol] + 0.5 O2 [cytosol] → H2O [cytosol] + 2 H+ [periplasm] + Menaquinone 8 [cytosol]

14. Dimethyl sulfoxide reductase (Menaquinol 8) (DMSOR1), EC 1.8.5.3
   Dimethyl sulfoxide + Menaquinol 8 → Dimethyl sulfide + H2O + Menaquinone 8  (cytosol)
   Genes: ECBCE011MS01_RS04635 and ECBCE011MS01_RS04630 and ECBCE011MS01_RS04625

15. Dimethyl sulfoxide reductase (Menaquinol), periplasmatic (DMSORmqpp)
   Dimethyl sulfoxide [periplasm] + Menaquinol 8 [cytosol] → Dimethyl sulfide [periplasm] + H2O [periplasm] + Menaquinone 8 [cytosol]

16. Ammonia-forming cytochrome c nitrite reductase, periplasmic (Menaquinol), periplasmatic (NO2rPmqpp)
   2 H+ [periplasm] + 3 Menaquinol 8 [cytosol] + Nitrite [periplasm] → 2 H2O [periplasm] + 3 Menaquinone 8 [cytosol] + Ammonium [periplasm]

17. Nitrate reductase (Menaquinol-8), periplasmatic (NO3R2pp)
   2 H+ [cytosol] + Menaquinol 8 [cytosol] + Nitrate [cytosol] → H2O [cytosol] + 2 H+ [periplasm] + Menaquinone 8 [cytosol] + Nitrite [cytosol]

18. nitrite Reductase (NADH) (NTRIR2x), EC 1.7.1.15
   5 H+ + 3 NADH + Nitrite → 2 H2O + 3 NAD+ + Ammonium  (cytosol)
   Genes: 1116114.3.3505_49.peg

19. Nitrite reductase (NADP) (NTRIR2y), EC 1.7.1.4
   5 H+ + 3 NADPH + Nitrite → 2 H2O + 3 NADP+ + Ammonium  (cytosol)
   Genes: 1116114.3.3505_49.peg

20. Cytochrome c nitrite reductase (NTRIR5), EC 1.7.2.2
   6 Ferricytochrome c + 2 H2O + Ammonium ⇌ 6 Ferrocytochrome C + 8 H+ + Nitrite  (cytosol)
   Genes: ECBCE011MS01_RS21410

21. Respiratory nitrate reductase, periplasmic (Menaquinol), periplasmatic (NO3rPmqpp)
   Menaquinol 8 [cytosol] + Nitrate [periplasm] → H2O [periplasm] + Menaquinone 8 [cytosol] + Nitrite [periplasm]

22. Ammonia-forming cytochrome c nitrite reductase, periplasmic (Ubiquinol), periplasmatic (NO2rPuqpp)
   2 H+ [periplasm] + Nitrite [periplasm] + 3 Ubiquinol-8 [cytosol] → 2 H2O [periplasm] + Ammonium [periplasm] + 3 Ubiquinone-8 [cytosol]

23. Trimethylamine N-oxide reductase (menaquinol 8) (TMAOR1), EC 1.6.6.9
   H+ + Menaquinol 8 + Trimethylamine N-oxide → H2O + Menaquinone 8 + trimethylamine  (cytosol)
   Genes: ECBCE011MS01_RS04625 and ECBCE011MS01_RS04630 and ECBCE011MS01_RS04635

24. Trimethylamine N-oxide reductase menaquinol 8 (extracellular) irreversible, periplasmatic (TMAOR1epp)
   H+ [periplasm] + Menaquinol 8 [cytosol] + Trimethylamine N-oxide [periplasm] → H2O [periplasm] + Menaquinone 8 [cytosol] + trimethylamine [periplasm]

25. Trimethylamine N-oxide reductase demethylmenaquinol 8 (extracellular), periplasmatic (TMAOR2epp)
   2-Demethylmenaquinol 8 [cytosol] + H+ [periplasm] + Trimethylamine N-oxide [periplasm] ⇌ 2-Demethylmenaquinone 8 [cytosol] + H2O [periplasm] + trimethylamine [periplasm]

26. Hydrogenase (Demethylmenaquinone-8: 2 protons) (HYD3), EC 1.12.99.6
   2-Demethylmenaquinone 8 + Hydrogen → 2-Demethylmenaquinol 8  (cytosol)
   Genes: (ECBCE011MS01_RS05035 or ECBCE011MS01_RS15920) and (ECBCE011MS01_RS05030 or ECBCE011MS01_RS15935)

27. Dimethyl sulfoxide reductase (Demethylmenaquinol 8) (DMSOR2), EC 1.8.5.3
   2-Demethylmenaquinol 8 + Dimethyl sulfoxide → 2-Demethylmenaquinone 8 + Dimethyl sulfide + H2O  (cytosol)
   Genes: ECBCE011MS01_RS04635 and ECBCE011MS01_RS04630 and ECBCE011MS01_RS04625

28. NADH dehydrogenase (demethylmenaquinone-8 & 0 protons) (NADH9), EC 1.6.5.3
   2-Demethylmenaquinone 8 + H+ + NADH → 2-Demethylmenaquinol 8 + NAD+  (cytosol)
   Genes: WP_000211045.1 or ECBCE011MS01_RS05780

29. Dimethyl sulfoxide reductase (2-demethylmenaquinone), periplasmatic (DMSORdmqpp)
   2-Demethylmenaquinol 8 [cytosol] + Dimethyl sulfoxide [periplasm] → 2-Demethylmenaquinone 8 [cytosol] + Dimethyl sulfide [periplasm] + H2O [periplasm]

30. Trimethylamine N-oxide reductase (demethylmenaquinol 8) (TMAOR2), EC 1.6.6.9
   2-Demethylmenaquinol 8 + H+ + Trimethylamine N-oxide → 2-Demethylmenaquinone 8 + H2O + trimethylamine  (cytosol)
   Genes: ECBCE011MS01_RS04635 and ECBCE011MS01_RS04625 and ECBCE011MS01_RS04630

31. NADH dehydrogenase (ubiquinone-8 ) (NADH5), EC 1.6.5.3
   H+ + NADH + Ubiquinone-8 → NAD+ + Ubiquinol-8  (cytosol)
   Genes: WP_000211045.1 or ECBCE011MS01_RS05780

32. NADH dehydrogenase (ubiquinone-8 & 3.5 protons), periplasmatic (NADH6pp)
   4.5 H+ [cytosol] + NADH [cytosol] + Ubiquinone-8 [cytosol] → 3.5 H+ [periplasm] + NAD+ [cytosol] + Ubiquinol-8 [cytosol]

33. Nitrate reductase (Ubiquinol-8), periplasmatic (NO3R1pp)
   2 H+ [cytosol] + Nitrate [cytosol] + Ubiquinol-8 [cytosol] → H2O [cytosol] + 2 H+ [periplasm] + Nitrite [cytosol] + Ubiquinone-8 [cytosol]

34. Respiratory nitrate reductase, periplasmic (Ubiquinol), periplasmatic (NO3rPuqpp)
   Nitrate [periplasm] + Ubiquinol-8 [cytosol] → H2O [periplasm] + Nitrite [periplasm] + Ubiquinone-8 [cytosol]

Genes: ECBCE011MS01_RS04635, ECBCE011MS01_RS04630, ECBCE011MS01_RS04625, ECBCE011MS01_RS04205, ECBCE011MS01_RS02830, ECBCE011MS01_RS20635, WP_001287026.1, WP_000796332.1, ECBCE011MS01_RS05035, ECBCE011MS01_RS15920, ECBCE011MS01_RS05030, ECBCE011MS01_RS15935, WP_000211045.1, ECBCE011MS01_RS05780, 1116114.3.3505_49.peg, ECBCE011MS01_RS21410